One subsystem of Male whole body metabolic reconstruction, Harvey. (Digital-Metabolic-Twin-Centre/gpuGEM), a genome-scale metabolic model of Homo sapiens: 47122 reactions and 439 genes (part 11 of 230).
The model file names no subsystems; reactions are grouped by the subsystem or pathway that their identifiers have in BiGG, VMH, KEGG or MetaCyc, so a group may be only a fragment of its pathway.

reaction | equation | compartment | EC | gene rule | PMID
Liver_2OBUTt[bpL] | Liver_h [bpL] + Liver_2obut [bpL] ⇌ Liver_h [cytosol] + Liver_2obut [cytosol] | several | - | SLC16A7 | -
Liver_r1427 | Liver_h [cytosol] + Liver_his_L [cytosol] → Liver_h [mitochondrion] + Liver_his_L [mitochondrion] | several | - | SLC25A2 | -
Liver_r2406 | Liver_h [cytosol] + Liver_lys_L [cytosol] + Liver_his_L [mitochondrion] → Liver_h [mitochondrion] + Liver_lys_L [mitochondrion] + Liver_his_L [cytosol] | several | - | SLC25A2 | -
Liver_r1665 | Liver_lys_L [extracellular space] + Liver_his_L [cytosol] ⇌ Liver_lys_L [cytosol] + Liver_his_L [extracellular space] | several | - | SLC7A6 | -
Liver_HIStiDF | Liver_his_L [extracellular space] → Liver_his_L [cytosol] | several | - | SLC38A4 | -
Liver_r1670 | Liver_his_L [cytosol] + Liver_orn [extracellular space] ⇌ Liver_orn [cytosol] + Liver_his_L [extracellular space] | several | - | SLC7A6 | -
Liver_r2040 | Liver_gly [cytosol] + Liver_his_L [extracellular space] → Liver_gly [extracellular space] + Liver_his_L [cytosol] | several | - | SLC7A9 | -
Liver_GLYt4 | Liver_na1 [extracellular space] + Liver_gly [extracellular space] → Liver_na1 [cytosol] + Liver_gly [cytosol] | several | - | SLC38A1 or SLC6A14 or SLC38A2 or SLC38A4 or (SLC6A19 and CLTRN) or (SLC6A19 and ACE2) | -
Liver_SERDGLYexR | Liver_gly [cytosol] + Liver_ser_D [extracellular space] ⇌ Liver_gly [extracellular space] + Liver_ser_D [cytosol] | several | - | SLC7A10 and SLC3A2 | -
Liver_SERGLYexR | Liver_gly [cytosol] + Liver_ser_L [extracellular space] ⇌ Liver_gly [extracellular space] + Liver_ser_L [cytosol] | several | - | SLC7A10 and SLC3A2 | -
Liver_THRGLYexR | Liver_gly [cytosol] + Liver_thr_L [extracellular space] ⇌ Liver_gly [extracellular space] + Liver_thr_L [cytosol] | several | - | SLC7A10 and SLC3A2 | -
Liver_r1544 | Liver_gln_L [cytosol] + Liver_gly [extracellular space] ⇌ Liver_gln_L [extracellular space] + Liver_gly [cytosol] | several | - | SLC7A5 | -
Liver_GLNSERNaEx | Liver_na1 [extracellular space] + Liver_gln_L [extracellular space] + Liver_ser_L [cytosol] → Liver_na1 [cytosol] + Liver_gln_L [cytosol] + Liver_ser_L [extracellular space] | several | - | SLC1A5 | -
Liver_GLNtm | Liver_gln_L [cytosol] → Liver_gln_L [mitochondrion] | several | - | - | -
Liver_SERDGLNexR | Liver_gln_L [cytosol] + Liver_ser_D [extracellular space] ⇌ Liver_gln_L [extracellular space] + Liver_ser_D [cytosol] | several | - | SLC7A10 and SLC3A2 | -
Liver_GLNTHRNaEx | Liver_na1 [extracellular space] + Liver_gln_L [extracellular space] + Liver_thr_L [cytosol] → Liver_na1 [cytosol] + Liver_gln_L [cytosol] + Liver_thr_L [extracellular space] | several | - | SLC1A5 | -
Liver_SERGLNexR | Liver_gln_L [cytosol] + Liver_ser_L [extracellular space] ⇌ Liver_gln_L [extracellular space] + Liver_ser_L [cytosol] | several | - | SLC7A10 and SLC3A2 | -
Liver_THRGLNexR | Liver_gln_L [cytosol] + Liver_thr_L [extracellular space] ⇌ Liver_gln_L [extracellular space] + Liver_thr_L [cytosol] | several | - | SLC7A10 and SLC3A2 | -
Liver_r1573 | Liver_gln_L [extracellular space] + Liver_met_L [cytosol] ⇌ Liver_gln_L [cytosol] + Liver_met_L [extracellular space] | several | - | SLC7A5 | -
Liver_SERGLNNaEx | Liver_na1 [extracellular space] + Liver_gln_L [cytosol] + Liver_ser_L [extracellular space] → Liver_na1 [cytosol] + Liver_gln_L [extracellular space] + Liver_ser_L [cytosol] | several | - | SLC1A5 | -
Liver_r1574 | Liver_gln_L [extracellular space] + Liver_trp_L [cytosol] ⇌ Liver_gln_L [cytosol] + Liver_trp_L [extracellular space] | several | - | SLC7A5 | -
Liver_THRGLNNaEx | Liver_na1 [extracellular space] + Liver_gln_L [cytosol] + Liver_thr_L [extracellular space] → Liver_na1 [cytosol] + Liver_gln_L [extracellular space] + Liver_thr_L [cytosol] | several | - | SLC1A5 | -
Liver_r1575 | Liver_gln_L [extracellular space] + Liver_phe_L [cytosol] ⇌ Liver_gln_L [cytosol] + Liver_phe_L [extracellular space] | several | - | SLC7A5 | -
Liver_r1576 | Liver_gln_L [extracellular space] + Liver_tyr_L [cytosol] ⇌ Liver_gln_L [cytosol] + Liver_tyr_L [extracellular space] | several | - | SLC7A5 | -
Liver_r1578 | Liver_gln_L [extracellular space] + Liver_leu_L [cytosol] ⇌ Liver_gln_L [cytosol] + Liver_leu_L [extracellular space] | several | - | SLC7A5 | -
Liver_r1579 | Liver_gln_L [extracellular space] + Liver_pro_L [cytosol] ⇌ Liver_gln_L [cytosol] + Liver_pro_L [extracellular space] | several | - | SLC7A5 | -
Liver_r1581 | Liver_gln_L [extracellular space] + Liver_val_L [cytosol] ⇌ Liver_gln_L [cytosol] + Liver_val_L [extracellular space] | several | - | SLC7A5 | -
Liver_r1583 | Liver_gln_L [extracellular space] + Liver_hom_L [cytosol] ⇌ Liver_gln_L [cytosol] + Liver_hom_L [extracellular space] | several | - | SLC7A5 | -
Liver_r1584 | Liver_gln_L [extracellular space] + Liver_ile_L [cytosol] ⇌ Liver_gln_L [cytosol] + Liver_ile_L [extracellular space] | several | - | SLC7A5 | -
Liver_r1673 | Liver_na1 [extracellular space] + Liver_gln_L [cytosol] + Liver_gly [extracellular space] → Liver_na1 [cytosol] + Liver_gln_L [extracellular space] + Liver_gly [cytosol] | several | - | SLC7A6 | -
Liver_r1702 | Liver_na1 [extracellular space] + Liver_gln_L [extracellular space] + Liver_gly [cytosol] → Liver_na1 [cytosol] + Liver_gln_L [cytosol] + Liver_gly [extracellular space] | several | - | SLC7A6 | -
Liver_r1734 | Liver_na1 [extracellular space] + Liver_gln_L [cytosol] + Liver_met_L [extracellular space] → Liver_na1 [cytosol] + Liver_gln_L [extracellular space] + Liver_met_L [cytosol] | several | - | SLC7A6 | -
Liver_r1705 | Liver_na1 [extracellular space] + Liver_gln_L [extracellular space] + Liver_met_L [cytosol] → Liver_na1 [cytosol] + Liver_gln_L [cytosol] + Liver_met_L [extracellular space] | several | - | SLC7A6 | -
Liver_r1749 | Liver_na1 [extracellular space] + Liver_gln_L [cytosol] + Liver_trp_L [extracellular space] → Liver_na1 [cytosol] + Liver_gln_L [extracellular space] + Liver_trp_L [cytosol] | several | - | SLC7A6 | -
Liver_r1706 | Liver_na1 [extracellular space] + Liver_gln_L [extracellular space] + Liver_trp_L [cytosol] → Liver_na1 [cytosol] + Liver_gln_L [cytosol] + Liver_trp_L [extracellular space] | several | - | SLC7A6 | -
Liver_r1764 | Liver_na1 [extracellular space] + Liver_gln_L [cytosol] + Liver_phe_L [extracellular space] → Liver_na1 [cytosol] + Liver_gln_L [extracellular space] + Liver_phe_L [cytosol] | several | - | SLC7A6 | -
Liver_r1707 | Liver_na1 [extracellular space] + Liver_gln_L [extracellular space] + Liver_phe_L [cytosol] → Liver_na1 [cytosol] + Liver_gln_L [cytosol] + Liver_phe_L [extracellular space] | several | - | SLC7A6 | -
Liver_r1779 | Liver_na1 [extracellular space] + Liver_gln_L [cytosol] + Liver_tyr_L [extracellular space] → Liver_na1 [cytosol] + Liver_gln_L [extracellular space] + Liver_tyr_L [cytosol] | several | - | SLC7A6 | -
Liver_r1708 | Liver_na1 [extracellular space] + Liver_gln_L [extracellular space] + Liver_tyr_L [cytosol] → Liver_na1 [cytosol] + Liver_gln_L [cytosol] + Liver_tyr_L [extracellular space] | several | - | SLC7A6 | -
Liver_r1809 | Liver_na1 [extracellular space] + Liver_gln_L [cytosol] + Liver_leu_L [extracellular space] → Liver_na1 [cytosol] + Liver_gln_L [extracellular space] + Liver_leu_L [cytosol] | several | - | SLC7A6 | -
Liver_r1710 | Liver_na1 [extracellular space] + Liver_gln_L [extracellular space] + Liver_leu_L [cytosol] → Liver_na1 [cytosol] + Liver_gln_L [cytosol] + Liver_leu_L [extracellular space] | several | - | SLC7A6 | -
Liver_r1824 | Liver_na1 [extracellular space] + Liver_gln_L [cytosol] + Liver_pro_L [extracellular space] → Liver_na1 [cytosol] + Liver_gln_L [extracellular space] + Liver_pro_L [cytosol] | several | - | SLC7A6 | -
Liver_r1711 | Liver_na1 [extracellular space] + Liver_gln_L [extracellular space] + Liver_pro_L [cytosol] → Liver_na1 [cytosol] + Liver_gln_L [cytosol] + Liver_pro_L [extracellular space] | several | - | SLC7A6 | -
Liver_r1854 | Liver_na1 [extracellular space] + Liver_gln_L [cytosol] + Liver_val_L [extracellular space] → Liver_na1 [cytosol] + Liver_gln_L [extracellular space] + Liver_val_L [cytosol] | several | - | SLC7A6 | -
Liver_r1713 | Liver_na1 [extracellular space] + Liver_gln_L [extracellular space] + Liver_val_L [cytosol] → Liver_na1 [cytosol] + Liver_gln_L [cytosol] + Liver_val_L [extracellular space] | several | - | SLC7A6 | -
Liver_r1884 | Liver_na1 [extracellular space] + Liver_gln_L [cytosol] + Liver_hom_L [extracellular space] → Liver_na1 [cytosol] + Liver_gln_L [extracellular space] + Liver_hom_L [cytosol] | several | - | SLC7A6 | -
Liver_r1715 | Liver_na1 [extracellular space] + Liver_gln_L [extracellular space] + Liver_hom_L [cytosol] → Liver_na1 [cytosol] + Liver_gln_L [cytosol] + Liver_hom_L [extracellular space] | several | - | SLC7A6 | -
Liver_r1899 | Liver_na1 [extracellular space] + Liver_gln_L [cytosol] + Liver_ile_L [extracellular space] → Liver_na1 [cytosol] + Liver_gln_L [extracellular space] + Liver_ile_L [cytosol] | several | - | SLC7A6 | -
Liver_r1716 | Liver_na1 [extracellular space] + Liver_gln_L [extracellular space] + Liver_ile_L [cytosol] → Liver_na1 [cytosol] + Liver_gln_L [cytosol] + Liver_ile_L [extracellular space] | several | - | SLC7A6 | -
Liver_r1994 | Liver_gln_L [cytosol] + Liver_lys_L [extracellular space] → Liver_gln_L [extracellular space] + Liver_lys_L [cytosol] | several | - | SLC7A9 | -
Liver_r1922 | Liver_na1 [extracellular space] + Liver_gln_L [extracellular space] + Liver_lys_L [cytosol] → Liver_na1 [cytosol] + Liver_gln_L [cytosol] + Liver_lys_L [extracellular space] | several | - | SLC7A6 | -
Liver_r2026 | Liver_gln_L [cytosol] + Liver_orn [extracellular space] → Liver_orn [cytosol] + Liver_gln_L [extracellular space] | several | - | SLC7A9 | -
Liver_r1924 | Liver_na1 [extracellular space] + Liver_orn [cytosol] + Liver_gln_L [extracellular space] → Liver_na1 [cytosol] + Liver_gln_L [cytosol] + Liver_orn [extracellular space] | several | - | SLC7A6 | -
Liver_r2042 | Liver_gln_L [cytosol] + Liver_his_L [extracellular space] → Liver_gln_L [extracellular space] + Liver_his_L [cytosol] | several | - | SLC7A9 | -
Liver_r1925 | Liver_na1 [extracellular space] + Liver_gln_L [extracellular space] + Liver_his_L [cytosol] → Liver_na1 [cytosol] + Liver_gln_L [cytosol] + Liver_his_L [extracellular space] | several | - | SLC7A6 | -
Liver_r2525 | Liver_gln_L [extracellular space] ⇌ Liver_gln_L [cytosol] | several | - | SLC43A1 | -
Liver_r2525[bpL] | Liver_gln_L [bpL] ⇌ Liver_gln_L [cytosol] | several | - | SLC43A1 | -
Liver_r2043 | Liver_ser_L [cytosol] + Liver_his_L [extracellular space] → Liver_ser_L [extracellular space] + Liver_his_L [cytosol] | several | - | SLC7A9 | -
Liver_r1915 | Liver_na1 [extracellular space] + Liver_gly [extracellular space] + Liver_his_L [cytosol] → Liver_na1 [cytosol] + Liver_gly [cytosol] + Liver_his_L [extracellular space] | several | - | SLC7A6 | -
Liver_r1546 | Liver_gly [extracellular space] + Liver_met_L [cytosol] ⇌ Liver_gly [cytosol] + Liver_met_L [extracellular space] | several | - | SLC7A5 | -
Liver_r1547 | Liver_gly [extracellular space] + Liver_trp_L [cytosol] ⇌ Liver_gly [cytosol] + Liver_trp_L [extracellular space] | several | - | SLC7A5 | -
Liver_r1548 | Liver_gly [extracellular space] + Liver_phe_L [cytosol] ⇌ Liver_gly [cytosol] + Liver_phe_L [extracellular space] | several | - | SLC7A5 | -
Liver_r1549 | Liver_gly [extracellular space] + Liver_tyr_L [cytosol] ⇌ Liver_gly [cytosol] + Liver_tyr_L [extracellular space] | several | - | SLC7A5 | -
Liver_r1551 | Liver_gly [extracellular space] + Liver_leu_L [cytosol] ⇌ Liver_gly [cytosol] + Liver_leu_L [extracellular space] | several | - | SLC7A5 | -
Liver_r1552 | Liver_gly [extracellular space] + Liver_pro_L [cytosol] ⇌ Liver_gly [cytosol] + Liver_pro_L [extracellular space] | several | - | SLC7A5 | -
Liver_r1554 | Liver_gly [extracellular space] + Liver_val_L [cytosol] ⇌ Liver_gly [cytosol] + Liver_val_L [extracellular space] | several | - | SLC7A5 | -
Liver_r1556 | Liver_gly [extracellular space] + Liver_hom_L [cytosol] ⇌ Liver_gly [cytosol] + Liver_hom_L [extracellular space] | several | - | SLC7A5 | -
Liver_r1557 | Liver_gly [extracellular space] + Liver_ile_L [cytosol] ⇌ Liver_gly [cytosol] + Liver_ile_L [extracellular space] | several | - | SLC7A5 | -
Liver_r1717 | Liver_na1 [extracellular space] + Liver_gly [cytosol] + Liver_ser_L [extracellular space] → Liver_na1 [cytosol] + Liver_gly [extracellular space] + Liver_ser_L [cytosol] | several | - | SLC7A6 | -
Liver_r1674 | Liver_na1 [extracellular space] + Liver_gly [extracellular space] + Liver_ser_L [cytosol] → Liver_na1 [cytosol] + Liver_gly [cytosol] + Liver_ser_L [extracellular space] | several | - | SLC7A6 | -
Liver_r1732 | Liver_na1 [extracellular space] + Liver_gly [cytosol] + Liver_met_L [extracellular space] → Liver_na1 [cytosol] + Liver_gly [extracellular space] + Liver_met_L [cytosol] | several | - | SLC7A6 | -
Liver_r1675 | Liver_na1 [extracellular space] + Liver_gly [extracellular space] + Liver_met_L [cytosol] → Liver_na1 [cytosol] + Liver_gly [cytosol] + Liver_met_L [extracellular space] | several | - | SLC7A6 | -
Liver_r1747 | Liver_na1 [extracellular space] + Liver_gly [cytosol] + Liver_trp_L [extracellular space] → Liver_na1 [cytosol] + Liver_gly [extracellular space] + Liver_trp_L [cytosol] | several | - | SLC7A6 | -
Liver_r1676 | Liver_na1 [extracellular space] + Liver_gly [extracellular space] + Liver_trp_L [cytosol] → Liver_na1 [cytosol] + Liver_gly [cytosol] + Liver_trp_L [extracellular space] | several | - | SLC7A6 | -
Liver_r1762 | Liver_na1 [extracellular space] + Liver_gly [cytosol] + Liver_phe_L [extracellular space] → Liver_na1 [cytosol] + Liver_gly [extracellular space] + Liver_phe_L [cytosol] | several | - | SLC7A6 | -
Liver_r1677 | Liver_na1 [extracellular space] + Liver_gly [extracellular space] + Liver_phe_L [cytosol] → Liver_na1 [cytosol] + Liver_gly [cytosol] + Liver_phe_L [extracellular space] | several | - | SLC7A6 | -
Liver_r1777 | Liver_na1 [extracellular space] + Liver_gly [cytosol] + Liver_tyr_L [extracellular space] → Liver_na1 [cytosol] + Liver_gly [extracellular space] + Liver_tyr_L [cytosol] | several | - | SLC7A6 | -
Liver_r1678 | Liver_na1 [extracellular space] + Liver_gly [extracellular space] + Liver_tyr_L [cytosol] → Liver_na1 [cytosol] + Liver_gly [cytosol] + Liver_tyr_L [extracellular space] | several | - | SLC7A6 | -
Liver_r1807 | Liver_na1 [extracellular space] + Liver_gly [cytosol] + Liver_leu_L [extracellular space] → Liver_na1 [cytosol] + Liver_gly [extracellular space] + Liver_leu_L [cytosol] | several | - | SLC7A6 | -
Liver_r1680 | Liver_na1 [extracellular space] + Liver_gly [extracellular space] + Liver_leu_L [cytosol] → Liver_na1 [cytosol] + Liver_gly [cytosol] + Liver_leu_L [extracellular space] | several | - | SLC7A6 | -
Liver_r1822 | Liver_na1 [extracellular space] + Liver_gly [cytosol] + Liver_pro_L [extracellular space] → Liver_na1 [cytosol] + Liver_gly [extracellular space] + Liver_pro_L [cytosol] | several | - | SLC7A6 | -
Liver_r1681 | Liver_na1 [extracellular space] + Liver_gly [extracellular space] + Liver_pro_L [cytosol] → Liver_na1 [cytosol] + Liver_gly [cytosol] + Liver_pro_L [extracellular space] | several | - | SLC7A6 | -
Liver_r1852 | Liver_na1 [extracellular space] + Liver_gly [cytosol] + Liver_val_L [extracellular space] → Liver_na1 [cytosol] + Liver_gly [extracellular space] + Liver_val_L [cytosol] | several | - | SLC7A6 | -
Liver_r1683 | Liver_na1 [extracellular space] + Liver_gly [extracellular space] + Liver_val_L [cytosol] → Liver_na1 [cytosol] + Liver_gly [cytosol] + Liver_val_L [extracellular space] | several | - | SLC7A6 | -
Liver_r1867 | Liver_na1 [extracellular space] + Liver_gly [cytosol] + Liver_thr_L [extracellular space] → Liver_na1 [cytosol] + Liver_gly [extracellular space] + Liver_thr_L [cytosol] | several | - | SLC7A6 | -
Liver_r1684 | Liver_na1 [extracellular space] + Liver_gly [extracellular space] + Liver_thr_L [cytosol] → Liver_na1 [cytosol] + Liver_gly [cytosol] + Liver_thr_L [extracellular space] | several | - | SLC7A6 | -
Liver_r1882 | Liver_na1 [extracellular space] + Liver_gly [cytosol] + Liver_hom_L [extracellular space] → Liver_na1 [cytosol] + Liver_gly [extracellular space] + Liver_hom_L [cytosol] | several | - | SLC7A6 | -
Liver_r1685 | Liver_na1 [extracellular space] + Liver_gly [extracellular space] + Liver_hom_L [cytosol] → Liver_na1 [cytosol] + Liver_gly [cytosol] + Liver_hom_L [extracellular space] | several | - | SLC7A6 | -
Liver_r1897 | Liver_na1 [extracellular space] + Liver_gly [cytosol] + Liver_ile_L [extracellular space] → Liver_na1 [cytosol] + Liver_gly [extracellular space] + Liver_ile_L [cytosol] | several | - | SLC7A6 | -
Liver_r1686 | Liver_na1 [extracellular space] + Liver_gly [extracellular space] + Liver_ile_L [cytosol] → Liver_na1 [cytosol] + Liver_gly [cytosol] + Liver_ile_L [extracellular space] | several | - | SLC7A6 | -
Liver_r1992 | Liver_gly [cytosol] + Liver_lys_L [extracellular space] → Liver_gly [extracellular space] + Liver_lys_L [cytosol] | several | - | SLC7A9 | -
Liver_r1912 | Liver_na1 [extracellular space] + Liver_gly [extracellular space] + Liver_lys_L [cytosol] → Liver_na1 [cytosol] + Liver_gly [cytosol] + Liver_lys_L [extracellular space] | several | - | SLC7A6 | -
Liver_r2024 | Liver_gly [cytosol] + Liver_orn [extracellular space] → Liver_orn [cytosol] + Liver_gly [extracellular space] | several | - | SLC7A9 | -
Liver_r1914 | Liver_na1 [extracellular space] + Liver_orn [cytosol] + Liver_gly [extracellular space] → Liver_na1 [cytosol] + Liver_gly [cytosol] + Liver_orn [extracellular space] | several | - | SLC7A6 | -
Liver_GLYSNAT5tc | Liver_h [cytosol] + Liver_na1 [extracellular space] + Liver_gly [extracellular space] ⇌ Liver_h [extracellular space] + Liver_na1 [cytosol] + Liver_gly [cytosol] | several | - | SLC38A5 | -
Liver_GLYt2r | Liver_h [extracellular space] + Liver_gly [extracellular space] ⇌ Liver_h [cytosol] + Liver_gly [cytosol] | several | - | SLC36A2 or SLC36A1 | -
Liver_GLYtm | Liver_gly [cytosol] ⇌ Liver_gly [mitochondrion] | several | - | - | -
Liver_r1455 | Liver_h [cytosol] + Liver_phe_L [cytosol] → Liver_h [mitochondrion] + Liver_phe_L [mitochondrion] | several | - | - | -
Liver_r1456 | Liver_h [cytosol] + Liver_phe_L [mitochondrion] → Liver_h [mitochondrion] + Liver_phe_L [cytosol] | several | - | - | -
Liver_PHEtec | Liver_phe_L [extracellular space] ⇌ Liver_phe_L [cytosol] | several | - | SLC16A10 or SLC43A2 or SLC43A1 | -
Liver_r1587 | Liver_ser_L [extracellular space] + Liver_phe_L [cytosol] ⇌ Liver_ser_L [cytosol] + Liver_phe_L [extracellular space] | several | - | SLC7A5 | -
Liver_PHEt4 | Liver_na1 [extracellular space] + Liver_phe_L [extracellular space] → Liver_na1 [cytosol] + Liver_phe_L [cytosol] | several | - | (SLC38A2) or (SLC7A3) or (SLC6A14) or (SLC7A2) or (SLC38A1) or (SLC7A1) or (SLC38A4) or ((SLC6A19) and (CLTRN or ACE2)) | -
Liver_FATP4t | Liver_na1 [cytosol] + Liver_arach [cytosol] ⇌ Liver_na1 [extracellular space] + Liver_arach [extracellular space] | several | - | SLC27A5 | -
Liver_EX_arach(e)_[bc] | Liver_arach [extracellular space] ⇌ arach [bc] | several | - | - | -
BBB_ARACH[CSF]upt | arach [bc] → arach [csf] | several | - | - | -
Brain_EX_arach(e)_[csf] | Brain_arach [extracellular space] ⇌ arach [csf] | several | - | - | -
Scord_EX_arach(e)_[csf] | Scord_arach [extracellular space] ⇌ arach [csf] | several | - | - | -
BBB_ARACH[CSF]exp | arach [csf] → arach [bc] | several | - | - | -
Lung_EX_arach(e)_[bc] | Lung_arach [extracellular space] ⇌ arach [bc] | several | - | - | -
Muscle_EX_arach(e)_[bc] | Muscle_arach [extracellular space] ⇌ arach [bc] | several | - | - | -
Skin_EX_arach(e)_[bc] | Skin_arach [extracellular space] ⇌ arach [bc] | several | - | - | -
Adipocytes_EX_arach(e)_[bc] | Adipocytes_arach [extracellular space] ⇌ arach [bc] | several | - | - | -
Heart_EX_arach(e)_[bc] | Heart_arach [extracellular space] ⇌ arach [bc] | several | - | - | -
Pthyroidgland_EX_arach(e)_[bc] | Pthyroidgland_arach [extracellular space] ⇌ arach [bc] | several | - | - | -
Stomach_EX_arach(e)_[bc] | Stomach_arach [extracellular space] ⇌ arach [bc] | several | - | - | -
Testis_EX_arach(e)_[bc] | Testis_arach [extracellular space] ⇌ arach [bc] | several | - | - | -
Prostate_EX_arach(e)_[bc] | Prostate_arach [extracellular space] ⇌ arach [bc] | several | - | - | -
Bcells_EX_arach(e)_[bc] | Bcells_arach [extracellular space] ⇌ arach [bc] | several | - | - | -
CD4Tcells_EX_arach(e)_[bc] | CD4Tcells_arach [extracellular space] ⇌ arach [bc] | several | - | - | -
Nkcells_EX_arach(e)_[bc] | Nkcells_arach [extracellular space] ⇌ arach [bc] | several | - | - | -
Monocyte_EX_arach(e)_[bc] | Monocyte_arach [extracellular space] ⇌ arach [bc] | several | - | - | -
Kidney_EX_arach(e)_[bc] | arach [bc] → Kidney_arach [extracellular space] | several | - | - | -
Kidney_EX_arach(e)_[bcK] | Kidney_arach [extracellular space] → Kidney_arach [bcK] | several | - | - | -
Kidney_EX_arach[bcK]_[bc] | Kidney_arach [bcK] → arach [bc] | several | - | - | -
Urinarybladder_EX_arach(e)_[bc] | Urinarybladder_arach [extracellular space] ⇌ arach [bc] | several | - | - | -
Kidney_EX_arach(e)_[u] | Kidney_arach [extracellular space] → arach [compartment u] | several | - | - | -
Liver_CRNtuNa | Liver_na1 [extracellular space] + Liver_crn [extracellular space] → Liver_na1 [cytosol] + Liver_crn [cytosol] | several | - | SLC22A5 | -
Liver_CRNCARtp | Liver_crn [cytosol] + Liver_acrn [compartment x] → Liver_acrn [cytosol] + Liver_crn [compartment x] | several | - | CRAT | -
Liver_r0995 | Liver_crn [cytosol] + Liver_acrn [endoplasmic reticulum] ⇌ Liver_acrn [cytosol] + Liver_crn [endoplasmic reticulum] | several | - | SLC25A20 | -
Liver_r2433 | Liver_acrn [cytosol] + Liver_crn [mitochondrion] ⇌ Liver_acrn [mitochondrion] + Liver_crn [cytosol] | several | - | SLC25A20 | -
Liver_CRNt | Liver_crn [extracellular space] ⇌ Liver_crn [cytosol] | several | - | SLC22A5 | -
Liver_r0002 | Liver_crn [cytosol] ⇌ Liver_crn [endoplasmic reticulum] | several | - | - | -
Liver_r0998 | Liver_crn [cytosol] + Liver_pmtcrn [endoplasmic reticulum] ⇌ Liver_pmtcrn [cytosol] + Liver_crn [endoplasmic reticulum] | several | - | - | -
Liver_r1007 | Liver_crn [cytosol] + Liver_arachdcrn [endoplasmic reticulum] ⇌ Liver_arachdcrn [cytosol] + Liver_crn [endoplasmic reticulum] | several | - | - | -
Liver_HMR_2757 | Liver_crn [cytosol] + Liver_arachdcrn [mitochondrion] ⇌ Liver_crn [mitochondrion] + Liver_arachdcrn [cytosol] | several | - | SLC22A9 or SLC22A1 or SLC25A20 or SLC25A29 or SLC22A4 | -
Liver_C204CRNt | Liver_arachdcrn [cytosol] ⇌ Liver_arachdcrn [mitochondrion] | several | - | SLC25A20 | -
Liver_r1001 | Liver_crn [cytosol] + Liver_hdcecrn [mitochondrion] ⇌ Liver_crn [mitochondrion] + Liver_hdcecrn [cytosol] | several | - | - | -
Liver_r1005 | Liver_crn [cytosol] + Liver_HC10859 [mitochondrion] ⇌ Liver_crn [mitochondrion] + Liver_HC10859 [cytosol] | several | - | - | -
Liver_r1006 | Liver_crn [compartment x] + Liver_HC10859 [cytosol] → Liver_crn [cytosol] + Liver_HC10859 [compartment x] | several | - | - | -
Liver_r0997 | Liver_crn [cytosol] + Liver_c8crn [compartment x] → Liver_crn [compartment x] + Liver_c8crn [cytosol] | several | - | CROT | -
Liver_r2434 | Liver_crn [mitochondrion] + Liver_c8crn [cytosol] ⇌ Liver_crn [cytosol] + Liver_c8crn [mitochondrion] | several | - | SLC25A20 | -
Liver_r0999 | Liver_crn [cytosol] + Liver_pmtcrn [compartment x] ⇌ Liver_pmtcrn [cytosol] + Liver_crn [compartment x] | several | - | - | -
Liver_r2435 | Liver_crn [mitochondrion] + Liver_pmtcrn [cytosol] ⇌ Liver_crn [cytosol] + Liver_pmtcrn [mitochondrion] | several | - | SLC25A20 | -
Liver_r1002 | Liver_crn [cytosol] + Liver_lnlccrn [endoplasmic reticulum] → Liver_crn [endoplasmic reticulum] + Liver_lnlccrn [cytosol] | several | - | - | -
Liver_r2507 | Liver_arachd [cytosol] + Liver_crn [endoplasmic reticulum] ⇌ Liver_crn [cytosol] + Liver_arachd [endoplasmic reticulum] | several | - | - | -
Liver_r1003 | Liver_crn [cytosol] + Liver_lnlccrn [compartment x] → Liver_crn [compartment x] + Liver_lnlccrn [cytosol] | several | - | - | -
Liver_LNLCCRNt | Liver_lnlccrn [cytosol] ⇌ Liver_lnlccrn [mitochondrion] | several | - | SLC25A20 | -
Liver_LNLCCRNtd | Liver_lnlccrn [cytosol] ⇌ Liver_lnlccrn [extracellular space] | several | - | - | -
Liver_EX_lnlccrn(e)_[bc] | Liver_lnlccrn [extracellular space] ⇌ lnlccrn [bc] | several | - | - | -
Colon_EX_lnlccrn(e)_[bc] | lnlccrn [bc] → Colon_lnlccrn [extracellular space] | several | - | - | -
Colon_LNLCCRNtd | Colon_lnlccrn [cytosol] ⇌ Colon_lnlccrn [extracellular space] | several | - | - | -
Pancreas_EX_lnlccrn(e)_[bc] | lnlccrn [bc] → Pancreas_lnlccrn [extracellular space] | several | - | - | -
Pancreas_LNLCCRNNAt | Pancreas_na1 [cytosol] + Pancreas_lnlccrn [cytosol] ⇌ Pancreas_na1 [extracellular space] + Pancreas_lnlccrn [extracellular space] | several | - | - | -
Pancreas_ADNt4 | Pancreas_na1 [extracellular space] + Pancreas_adn [extracellular space] → Pancreas_na1 [cytosol] + Pancreas_adn [cytosol] | several | - | SLC28A1 or SLC28A1 or SLC28A3 or SLC28A2 | -
Pancreas_ADNtm | Pancreas_adn [cytosol] ⇌ Pancreas_adn [mitochondrion] | several | - | SLC29A1 | -
Pancreas_ADNCNT3tc | Pancreas_h [extracellular space] + Pancreas_adn [extracellular space] ⇌ Pancreas_h [cytosol] + Pancreas_adn [cytosol] | several | - | SLC28A3 or SLC29A4 | -
Pancreas_ADNCNT3tc[luP] | Pancreas_h [luP] + Pancreas_adn [luP] ⇌ Pancreas_h [cytosol] + Pancreas_adn [cytosol] | several | - | SLC28A3 or SLC29A4 | -
Pancreas_BHBtm | Pancreas_h [cytosol] + Pancreas_bhb [cytosol] ⇌ Pancreas_h [mitochondrion] + Pancreas_bhb [mitochondrion] | several | - | - | -
Pancreas_GLUt2m | Pancreas_h [cytosol] + Pancreas_glu_L [cytosol] ⇌ Pancreas_h [mitochondrion] + Pancreas_glu_L [mitochondrion] | several | - | SLC25A18 or SLC25A12 or SLC25A22 or SLC25A13 | -
Pancreas_r0911 | Pancreas_glu_L [mitochondrion] + Pancreas_pro_L [cytosol] → Pancreas_glu_L [cytosol] + Pancreas_pro_L [mitochondrion] | several | - | - | -
Pancreas_GLUtr | Pancreas_glu_L [cytosol] ⇌ Pancreas_glu_L [endoplasmic reticulum] | several | - | - | -
Pancreas_OROTGLUt | Pancreas_glu_L [cytosol] + Pancreas_orot [extracellular space] ⇌ Pancreas_glu_L [extracellular space] + Pancreas_orot [cytosol] | several | - | SLC22A7 | -
Pancreas_GLUPROASCT1 | Pancreas_na1 [extracellular space] + Pancreas_glu_L [extracellular space] + Pancreas_pro_L [cytosol] → Pancreas_na1 [cytosol] + Pancreas_glu_L [cytosol] + Pancreas_pro_L [extracellular space] | several | - | SLC1A4 | -
Pancreas_r1144[bpP] | Pancreas_na1 [cytosol] + Pancreas_glu_L [cytosol] → Pancreas_na1 [bpP] + Pancreas_glu_L [bpP] | several | - | SLC38A3 | -
Pancreas_EX_glu_L[bpP]_[bp] | Pancreas_glu_L [bpP] → glu_L [bp] | several | - | - | -
Pancreas_ASCBt4[bpP] | Pancreas_na1 [bpP] + Pancreas_ascb_L [bpP] ⇌ Pancreas_na1 [cytosol] + Pancreas_ascb_L [cytosol] | several | - | SLC23A2 or SLC23A1 or SLC23A2 or SLC23A1 | -
Pancreas_ASCBt4 | Pancreas_na1 [extracellular space] + Pancreas_ascb_L [extracellular space] ⇌ Pancreas_na1 [cytosol] + Pancreas_ascb_L [cytosol] | several | - | SLC23A2 or SLC23A1 or SLC23A2 or SLC23A1 | -
Pancreas_ASCBt4[luP] | Pancreas_na1 [luP] + Pancreas_ascb_L [luP] ⇌ Pancreas_na1 [cytosol] + Pancreas_ascb_L [cytosol] | several | - | SLC23A2 or SLC23A1 or SLC23A2 or SLC23A1 | -
Pancreas_CAt7r | 3 Pancreas_na1 [extracellular space] + Pancreas_ca2 [cytosol] ⇌ 3 Pancreas_na1 [cytosol] + Pancreas_ca2 [extracellular space] | several | - | SLC8A3 or SLC8A3 or SLC8A3 or SLC8A1 or SLC8A3 or SLC8A3 or SLC8A2 or SLC8A3 | -
Pancreas_NCKt | 4 Pancreas_na1 [cytosol] + Pancreas_k [extracellular space] + Pancreas_ca2 [extracellular space] ⇌ 4 Pancreas_na1 [extracellular space] + Pancreas_k [cytosol] + Pancreas_ca2 [cytosol] | several | - | SLC24A4 or SLC24A3 or SLC24A1 or SLC24A4 or SLC24A2 or SLC24A4 | -
Pancreas_CA2t[bpP] | Pancreas_ca2 [bpP] ⇌ Pancreas_ca2 [cytosol] | several | - | - | -
Pancreas_CAATPS[bpP] | Pancreas_h2o [cytosol] + Pancreas_atp [cytosol] + Pancreas_ca2 [cytosol] → Pancreas_adp [cytosol] + Pancreas_pi [cytosol] + Pancreas_h [bpP] + Pancreas_ca2 [bpP] | several | - | ATP2B3 or ATP2B2 or ATP2B1 or ATP2B4 | -
Pancreas_ATP1ter | Pancreas_atp [cytosol] + Pancreas_adp [endoplasmic reticulum] ⇌ Pancreas_adp [cytosol] + Pancreas_atp [endoplasmic reticulum] | several | - | - | -
Pancreas_ATPtm | Pancreas_adp [cytosol] + Pancreas_atp [mitochondrion] → Pancreas_atp [cytosol] + Pancreas_adp [mitochondrion] | several | - | SLC25A4 or SLC25A6 or SLC25A5 | -

Subsystem: Transport